Xenobiotic tolerance in an organism or community that the file does not name
Subsystem of SRR9222326.asm1 (Gibbons-Lab/2021_microbiome_course_data), a genome-scale metabolic model of an organism or community that the file does not name. It holds 11 reactions and 3 genes.
The model file names no subsystems; reactions are grouped by the subsystem or pathway that their identifiers have in BiGG, VMH, KEGG or MetaCyc, so a group may be only a fragment of its pathway.

1. TNT nitroreductase 4 Hydroxylamino 2 6 dinitrotoluene (TNTR1)
   H+ + 2 NADPH + 2 4 6 Trinitrotoluene -> 4 Hydroxylamino 2 6 dinitrotoluene + H2O + 2 NADP+  (cytosol)
   Genes: k141_135_42

2. 2 4 6 dinitrotoluene meisenheimer dihydrideTNT derived hydroxylamines condensation (TNTHAC1)
   4 Hydroxylamino 2 6 dinitrotoluene + 2 4 6 trinitrotoluene Meisenheimer dihydride complex -> N N bis 3 5 dinitrotolyl amine + H2O + Nitrite  (cytosol)
   Genes: none (spontaneous)

3. N N bis 3 5 dinitrotolyl  amine extrusion pump (DNTAep)
   N N bis 3 5 dinitrotolyl amine [cytosol] + H+ [periplasm] -> N N bis 3 5 dinitrotolyl amine [extracellular space] + H+ [cytosol]
   Genes: k141_90_57 and k141_90_58

4. TNT nitroreductase 4 Hydroxylamino 2 6 dinitrotoluene (TNTR1x)
   H+ + 2 NADH + 2 4 6 Trinitrotoluene -> 4 Hydroxylamino 2 6 dinitrotoluene + H2O + 2 NAD+  (cytosol)
   Genes: k141_135_42

5. TNT nitroreductase 2 Hydroxylamino 4 6 dinitrotoluene (TNTR2)
   H+ + 2 NADPH + 2 4 6 Trinitrotoluene -> 2 Hydroxylamino 4 6 dinitrotoluene + H2O + 2 NADP+  (cytosol)
   Genes: k141_135_42

6. 2 4 6 dinitrotoluene meisenheimer dihydrideTNT derived hydroxylamines condensation (TNTHAC2)
   2 Hydroxylamino 4 6 dinitrotoluene + 2 4 6 trinitrotoluene Meisenheimer dihydride complex -> N 2 methyl 3 5 dinitrophenyl 4 methyl 3 5 dinitroaniline + H2O + Nitrite  (cytosol)
   Genes: none (spontaneous)

7. N  2 methyl 3 5 dinitrophenyl  4 methyl 3 5 dinitroaniline extrusion pump (MDNTHAep)
   N 2 methyl 3 5 dinitrophenyl 4 methyl 3 5 dinitroaniline [cytosol] + H+ [periplasm] -> N 2 methyl 3 5 dinitrophenyl 4 methyl 3 5 dinitroaniline [extracellular space] + H+ [cytosol]
   Genes: k141_90_57 and k141_90_58

8. TNT nitroreductase 2 Hydroxylamino 4 6 dinitrotoluene (TNTR2x)
   H+ + 2 NADH + 2 4 6 Trinitrotoluene -> 2 Hydroxylamino 4 6 dinitrotoluene + H2O + 2 NAD+  (cytosol)
   Genes: k141_135_42

9. TNT nitroreductase Meisenheimer monohydride complex forming (TNTR3)
   H+ + NADPH + 2 2 4 6 Trinitrotoluene -> NADP+ + 2 2 4 6 Trinitrotoluene Meisenheimer monohydride complex  (cytosol)

10. TNT nitroreductase Meisenheimer dihydride complex forming (TNTR4)
   H+ + NADPH + 2 2 4 6 Trinitrotoluene Meisenheimer monohydride complex -> NADP+ + 2 2 4 6 trinitrotoluene Meisenheimer dihydride complex  (cytosol)

11. 2 4 6 trinitrotoluene extrusion pump (TNTep)
   H+ [periplasm] + 2 4 6 Trinitrotoluene [cytosol] -> H+ [cytosol] + 2 4 6 Trinitrotoluene [extracellular space]
   Genes: k141_90_57 and k141_90_58